One subsystem of Model Exported from COBRA Toolbox (h-escoffier/MetabolicMediaLibrary), a genome-scale metabolic model of Homo sapiens: 28 reactions and 36 genes.

1. Fucokinase, EC 2.7.1.52
   ATP + L-Fucose → H+ + ADP + L-Fucose 1-Phosphate  (cytoplasm)
   Genes: FCSK
   Note: kh 1/6/03 NCD

2. Fucose-1-Phosphate Guanylyltransferase, EC 2.7.7.30
   H+ + GTP + L-Fucose 1-Phosphate ⇌ Diphosphate + Guanosine-5'-Diphosphate-L-Fucose  (cytoplasm)
   Genes: FPGT or TNNI3K

3. Hexokinase (D-Mannose:ATP), EC 2.7.1.7
   ATP + D-Mannose → H+ + ADP + D-Mannose 6-Phosphate  (cytoplasm)
   Genes: HK1 or GCK or HK1 or GCK or HK1 or HK2 or HK1 or HK1 or HK3 or HKDC1 or GCK

4. Mannose-6-Phosphate Isomerase, EC 5.3.1.8
   D-Mannose 6-Phosphate ⇌ D-Fructose 6-Phosphate  (cytoplasm)
   Genes: MPI

5. 6-Phosphofructo-2-Kinase, EC 2.7.1.105
   ATP + D-Fructose 6-Phosphate → H+ + ADP + Beta-D-Fructofuranose 2,6-Bisphosphate  (cytoplasm)
   Genes: PFKFB4 or PFKFB1 or PFKFB3 or PFKFB2

6. Fructose-2, 6-Bisphosphate 2-Phosphatase, EC 3.1.3.46
   H2O + Beta-D-Fructofuranose 2,6-Bisphosphate → Orthophosphate + D-Fructose 6-Phosphate  (cytoplasm)
   Genes: FBP1 or PFKFB4 or PFKFB1 or PFKFB3 or PFKFB2 or FBP2

7. UTP:D-Fructose-6-Phosphate 1-Phosphotransferase, EC 2.7.1.11
   Uridine-5'-TrIphosphate + D-Fructose 6-Phosphate → H+ + Uridine Diphosphate + D-Fructose 1,6-Bisphosphate  (cytoplasm)
   Genes: PFKL
   Evidence: PMID 11945275, 4276999

8. Phosphomannomutase, EC 5.4.2.8
   D-Mannose 1-Phosphate ⇌ D-Mannose 6-Phosphate  (cytoplasm)
   Genes: PMM1 or PGM2 or PMM2

9. GTP:Alpha-D-Mannose-1-Phosphate Guanylyltransferase, EC 2.7.7.13
   H+ + GTP + D-Mannose 1-Phosphate → Diphosphate + Guanosine-Diphosphate-Alpha-D-Mannose  (cytoplasm)
   Genes: GMPPA or GMPPB
   Evidence: PMID 10025667, 8549746, 9451026

10. GDP-D-Mannose Dehydratase, EC 4.2.1.47
   Guanosine-Diphosphate-Alpha-D-Mannose → H2O + Guanosine-5'-Diphosphate-4-Dehydro-6-Deoxy-Alpha-D-Mannose  (cytoplasm)
   Genes: GMDS

11. GDP-L-Fucose Synthase, EC 1.1.1.271
   H+ + NADPH + Guanosine-5'-Diphosphate-4-Dehydro-6-Deoxy-Alpha-D-Mannose → NADP+ + Guanosine-5'-Diphosphate-L-Fucose  (cytoplasm)
   Genes: GFUS
   Note: Both human and Escherichia coli enzymes can use NADH in place of NADPH to a slight extent. IT

12. Hexokinase, EC 2.7.1.1
   D-Mannose + Iinosine-5'-Triphosphate → H+ + Inosine-5'-Diphosphate + D-Mannose 6-Phosphate  (cytoplasm)
   Genes: HK1 or HK2 or HK3
   Evidence: PMID 16906315, 7061426, 7150652, 8717435

13. Hexokinase, EC 2.7.1.1
   D-Mannose + Deoxyadenosine Triphosphate → H+ + D-Mannose 6-Phosphate + Deoxyadenosine Diphosphate  (cytoplasm)
   Genes: HK1 or HK2 or HK3
   Evidence: PMID 16906315, 7061426, 7150652, 8717435

14. RE0864, EC 3.1.2.2
   ATP + 1-Deoxy-1-(N6-Lysino)-D-Fructose ⇌ H+ + ADP + Fructoselysine 3-Phosphate  (cytoplasm)
   Evidence: PMID 11016445

15. RE0875, EC 3.1.2.2
   ATP + Fructoseglycine ⇌ H+ + ADP + Fructoseglycine Ketone 3-Phosphate  (cytoplasm)
   Evidence: PMID 11016445

16. RE1508, EC 3.1.6.2
   ATP + D-Mannose 1-Phosphate ⇌ H+ + ADP + D-Mannose 1,6-Bisphosphate  (cytoplasm)
   Evidence: PMID 10085245

17. Mannose-1-Phosphate Guanylyltransferase (GDP), EC 2.7.7.22
   H+ + GDP + D-Mannose 1-Phosphate → Orthophosphate + Guanosine-Diphosphate-Alpha-D-Mannose  (cytoplasm)
   Genes: GMPPA or GMPPA or GMPPB or GMPPB

18. Ketohexokinase, EC 2.7.1.3
   ATP + D-Fructose → H+ + ADP + D-Fructose 1-Phosphate  (cytoplasm)
   Genes: KHK or KHK

19. D-Fructose 1-Phosphate D-Glyceraldehyde-3-Phosphate-Lyase, EC 4.1.2.13
   D-Fructose 1-Phosphate ⇌ Dihydroxyacetone Phosphate + D-Glyceraldehyde  (cytoplasm)
   Genes: ALDOA or ALDOA or ALDOA or ALDOB or ALDOC

20. Triokinase, EC 2.7.1.28
   ATP + D-Glyceraldehyde → H+ + ADP + Glyceraldehyde 3-Phosphate  (cytoplasm)

21. D-Sorbitol Dehydrogenase (D-Fructose Producing), EC 1.1.1.14
   NAD+ + D-Sorbitol → H+ + NADH + D-Fructose  (cytoplasm)
   Genes: SORD
   Evidence: PMID 14965227

22. Hexokinase, EC 2.7.1.1
   Iinosine-5'-Triphosphate + D-Fructose → H+ + Inosine-5'-Diphosphate + D-Fructose 6-Phosphate  (cytoplasm)
   Genes: HK1 or HK2 or HK3
   Evidence: PMID 16906315, 7061426, 7150652, 8717435

23. Hexokinase, EC 2.7.1.1
   Deoxyadenosine Triphosphate + D-Fructose → H+ + Deoxyadenosine Diphosphate + D-Fructose 6-Phosphate  (cytoplasm)
   Genes: HK1 or HK2 or HK3
   Evidence: PMID 16906315, 7061426, 7150652, 8717435

24. Hexokinase (D-Fructose:ATP), EC 2.7.1.1
   ATP + D-Fructose → H+ + ADP + D-Fructose 6-Phosphate  (cytoplasm)
   Genes: GCK or GCK or HK1 or HK1 or HK3 or HK1 or HK2 or GCK or HK1 or HKDC1 or HK1
   Note: D-Glucose, D-mannose, D-fructose, sorbitol and D-glucosamine can act as acceptors; ITP and dATP can act as donors. The liver isoenzyme has sometimes been called glucokinase. Same as 2.7.1.4

25. HMR_4318, EC 2.7.1.-
   ATP + D-Fructose → H+ + ADP + Fructose-3-Phosphate  (cytoplasm)
   Genes: FAM20B or FN3KRP or NOL9 or FN3K or FGGY

26. D-Sorbitol Reductase, EC 1.1.1.21
   H+ + NADPH + D-Glucose → NADP+ + D-Sorbitol  (cytoplasm)
   Genes: AKR7A2 or AKR1A1 or AKR1B1 or AKR1A1
   Evidence: PMID 12071861, 9823300

27. Aldehyde Reductase, EC 1.1.1.21
   NAD+ + D-Sorbitol ⇌ H+ + NADH + D-Glucose  (cytoplasm)
   Evidence: PMID 9537432
   Note: IT - fixed proton

28. RE2782, EC 2.3.1.65
   ATP + D-Sorbitol ⇌ H+ + ADP + Sorbitol 3-Phosphate  (cytoplasm)
   Evidence: PMID 2211634

Genes: FPGT, TNNI3K, FBP1, PFKFB4, PFKFB1, PFKFB3, PFKFB2, FBP2, FCSK, GFUS, HK1, GCK, HK2, HK3, HKDC1, KHK, SORD, AKR7A2, AKR1A1, AKR1B1, PFKL, GMPPA, GMPPB, ALDOA, ALDOB, ALDOC, GMDS, MPI, PMM1, PGM2, PMM2, FAM20B, FN3KRP, NOL9, FN3K, FGGY

Subsystem: Fructose and mannose metabolism